One subsystem of Path2Models BMID000000140486, a genome-scale metabolic model of Legionella pneumophila (strain Lens): 3 reactions and 4 genes.
The model assigns no subsystems; reactions are grouped by the KEGG pathway of their KEGG reaction, so a group may be only a fragment of its pathway. Arrows are two-way because the pipeline did not curate directions.

- 2-oxoglutarate + L-phenylalanine ⇌ keto-phenylpyruvate + L-glutamate in the intracellular. L-Phenylalanine:2-oxoglutarate aminotransferase (EC 2.6.1.1, 2.6.1.24, 2.6.1.42, 2.6.1.5, 2.6.1.57, 2.6.1.58, 2.6.1.60, 2.6.1.7, 2.6.1.9), encoded by lpl1206 or lpl1974 or lpl0073.
- pyruvate + L-phenylalanine ⇌ keto-phenylpyruvate + L-alanine zwitterion in the intracellular. L-phenylalanine:pyruvate aminotransferase (EC 2.6.1.58), encoded by lpl0073 or lpl1206 or lpl1974.
- NH4(+) + sym-homospermidinium(3+) ⇌ 2 putrescine in the intracellular. putrescine:putrescine 4-aminobutyltransferase (ammonia-forming) (EC 2.5.1.44), encoded by lpl2416.

Genes: lpl1206, lpl1974, lpl0073, lpl2416

Subsystem: Tropane, piperidine and pyridine alkaloid biosynthesis